Pathway: Nitrotoluene degradation - Burkholderia vietnamiensis LMG 10929
KEGG pathway bve00633
Organism: Burkholderia vietnamiensis LMG 10929 (Prokaryotes > Bacteria > Betaproteobacteria > Burkholderia)
The steps and any description are KEGG's general ones. This genome's genes are matched to them by orthology.
Class: Metabolism > Xenobiotics biodegradation and metabolism

Reactions:
  Trinitrotoluene => 4-Hydroxylamino-2,6-dinitrotoluene. Trinitrotoluene + 2 NADPH + 2 H+ <=> 4-Hydroxylamino-2,6-dinitrotoluene + 2 NADP+ + H2O (R08014, EC 1.-.-.-). Catalysed by N-ethylmaleimide reductase: AK36_3154.
  2,4-Diamino-6-nitrotoluene <=> 2,4-Diamino-6-hydroxylaminotoluene (R08034, EC 1.12.99.6). Catalysed by hydrogenase large subunit: hoxG (AK36_5411); hydrogenase small subunit: hoxK (AK36_5410); uptake hydrogenase small subunit: AK36_5427; uptake hydrogenase large subunit: AK36_5428.
  Trinitrotoluene => 4-Hydroxylamino-2,6-dinitrotoluene. Trinitrotoluene + 2 NADH + 2 H+ <=> 4-Hydroxylamino-2,6-dinitrotoluene + 2 NAD+ + H2O (R08017, EC 1.-.-.-). Catalysed by N-ethylmaleimide reductase: AK36_3154.
  Trinitrotoluene => 2-Hydroxylamino-4,6-dinitrotoluene. Trinitrotoluene + 2 NADH + 2 H+ <=> 2-Hydroxylamino-4,6-dinitrotoluene + 2 NAD+ + H2O (R08042, EC 1.-.-.-). Catalysed by N-ethylmaleimide reductase: AK36_3154.
